Peptidoglycan Biosynthesis in an organism or community that the file does not name
Subsystem of iSB1139_COBRA (jccvila/Estrelaetal2021_FunctionalAttractors), a genome-scale metabolic model of an organism or community that the file does not name. It holds 7 reactions and 8 genes.

- ATP + 2 D-alanine => ADP + D-alanyl-D-alanine + phosphate in the cytoplasm. D-alanine--D-alanine ligase A__D-alanine--D-alanine ligase B (EC 6.3.2.4), encoded by (1_PFLU0706) or (1_PFLU0949).
- ATP + D-alanyl-D-alanine + UDP-N-acetylmuramoyl-L-alanyl-D-glutamyl-meso-2,6-diaminoheptanedioate => ADP + H+ + phosphate + UDP-N-acetylmuramoyl-L-alanyl-D-glutamyl-meso-2,6-diaminopimeloyl-D-alanyl-D-alanine in the cytoplasm. UDP-N-acetylmuramoyl-L-alanyl-D-glutamyl-meso-2,6-diaminopimeloyl-D-alanyl-D-alanine synthetase (EC 6.3.2.15), encoded by 1_PFLU0943.
- UDP-N-acetylmuramoyl-L-alanyl-D-glutamyl-meso-2,6-diaminopimeloyl-D-alanyl-D-alanine + undecaprenyl phosphate => Undecaprenyl-diphospho-N-acetylmuramoyl-L-alanyl-D-glutamyl-meso-2,6-diaminopimeloyl-D-alanyl-D-alanine + UMP in the cytoplasm. phospho-N-acetylmuramoyl-pentapeptide-transferase (meso-2,6-diaminopimelate) (EC 2.7.8.13), encoded by 1_PFLU0944.
- Undecaprenyl-diphospho-N-acetylmuramoyl-L-alanyl-D-glutamyl-meso-2,6-diaminopimeloyl-D-alanyl-D-alanine + UDP-N-acetyl-D-glucosamine => H+ + Undecaprenyl-diphospho-N-acetylmuramoyl-(N-acetylglucosamine)-L-ala-D-glu-meso-2,6-diaminopimeloyl-D-ala-D-ala + UDP in the cytoplasm. UDP-N-acetylglucosamine-N-acetylmuramyl-(pentapeptide)pyrophosphoryl-undecaprenol N-acetylglucosamine transferase (EC 2.4.1.227), encoded by 1_PFLU0947.
- Undecaprenyl-diphospho-N-acetylmuramoyl-(N-acetylglucosamine)-L-ala-D-glu-meso-2,6-diaminopimeloyl-D-ala-D-ala => H+ + Peptidoglycan subunit of P.putida KT2440 + undecaprenyl diphosphate in the cytoplasm. Peptidoglycan subunit synthesis P.putida KT2440 (EC 2.4.1.129), encoded by 1_PFLU5223.
- H2O + undecaprenyl diphosphate => H+ + phosphate + undecaprenyl phosphate in the cytoplasm. undecaprenyl-diphosphatase (EC 3.6.1.27), encoded by 1_PFLU2809.
- ATP + meso-diaminopimelate + UDP-N-acetylmuramoyl-L-alanyl-D-glutamate => ADP + phosphate + UDP-N-acetylmuramoyl-L-alanyl-D-glutamyl-meso-2,6-diaminoheptanedioate in the cytoplasm. UDP-N-acetylmuramoylalanyl-D-glutamate--2,6-diaminopimelate ligase (EC 6.3.2.13), encoded by 1_PFLU0942.

Genes: 1_PFLU0706, 1_PFLU0949, 1_PFLU0943, 1_PFLU2809, 1_PFLU5223, 1_PFLU0947, 1_PFLU0942, 1_PFLU0944